Reactions with no subsystem in Vibrio tubiashii ATCC 19109 (part 2 of 2)
Subsystem of KBase model GCF_000772105.1, a genome-scale metabolic model of Vibrio tubiashii ATCC 19109. It holds 203 reactions and 196 genes.

95. 13-methyl-3-hydroxy-tetra-decanoyl-ACP hydro-lyase (rxn05402_c0), EC 4.2.1.0
   13-methyl-3-hydroxy-tetra-decanoyl-ACP -> H2O + 13-methyl-trans-tetra-dec-2-enoyl-ACP  (cytosol)

96. 13-methyl-trans-tetra-dec-2-enoyl-ACP:NAD+ oxidoreductase (A-specific) (rxn05443_c0), EC 1.3.1.0
   NADH + H+ + 13-methyl-trans-tetra-dec-2-enoyl-ACP -> NAD + 13-methyl-tetra-decanoyl-ACP  (cytosol)

97. 13-methyl-tetra-decanoyl-ACP:malonyl-[acyl-carrier-protein] C-acyltransferase (decarboxylating) (rxn05404_c0), EC 2.3.1.0
   Malonyl-acyl-carrierprotein- + 13-methyl-tetra-decanoyl-ACP -> CO2 + ACP + 15-methyl-3-oxo-hexa-decanoyl-ACP  (cytosol)
   Genes: fabF and IX91_RS20215 and IX91_RS10005

98. 15-methyl-3-oxo-hexa-decanoyl-ACP:NADP+ oxidoreductase (rxn05405_c0), EC 1.1.1.0
   NADPH + H+ + 15-methyl-3-oxo-hexa-decanoyl-ACP <-> NADP + 15-methyl-3-hydroxy-hexa-decanoyl-ACP  (cytosol)
   Genes: fabG and IX91_RS00680 and IX91_RS16765

99. 15-methyl-3-hydroxy-hexa-decanoyl-ACP hydro-lyase (rxn05406_c0), EC 4.2.1.0
   15-methyl-3-hydroxy-hexa-decanoyl-ACP -> H2O + 15-methyl-trans-hexa-dec-2-enoyl-ACP  (cytosol)

100. 15-methyl-trans-hexa-dec-2-enoyl-ACP:NADP+ oxidoreductase (A-specific) (rxn05407_c0), EC 1.3.1.0
   NADPH + H+ + 15-methyl-trans-hexa-dec-2-enoyl-ACP -> NADP + 15-methyl-hexa-decanoyl-ACP  (cytosol)

101. 4-methyl-3-oxo-pentanoyl-ACP:NADP+ oxidoreductase (rxn05410_c0), EC 1.1.1.0
   NADPH + H+ + 4-methyl-3-oxo-pentanoyl-ACP <-> NADP + 4-methyl-3-hydroxy-pentanoyl-ACP  (cytosol)
   Genes: fabG and IX91_RS00680 and IX91_RS16765

102. 4-methyl-3-oxo-hexanoyl-ACP:NADP+ oxidoreductase (rxn05360_c0), EC 1.1.1.0
   NADPH + H+ + 4-methyl-3-oxo-hexanoyl-ACP <-> NADP + 4-methyl-3-hydroxy-hexanoyl-ACP  (cytosol)
   Genes: fabG and IX91_RS00680 and IX91_RS16765

103. 4-methyl-3-hydroxy-hexanoyl-ACP hydro-lyase (rxn05361_c0), EC 4.2.1.0
   4-methyl-3-hydroxy-hexanoyl-ACP -> H2O + 4-methyl-trans-hex-2-enoyl-ACP  (cytosol)

104. 4-methyl-trans-hex-2-enoyl-ACP:NADP+ oxidoreductase (A-specific) (rxn05362_c0), EC 1.3.1.0
   NADPH + H+ + 4-methyl-trans-hex-2-enoyl-ACP -> NADP + 4-methyl-hexanoyl-ACP  (cytosol)

105. 4-methyl-hexanoyl-ACP:malonyl-[acyl-carrier-protein] C-acyltransferase (decarboxylating) (rxn05363_c0), EC 2.3.1.0
   Malonyl-acyl-carrierprotein- + 4-methyl-hexanoyl-ACP -> CO2 + ACP + 6-methyl-3-oxo-octanoyl-ACP  (cytosol)
   Genes: fabF and IX91_RS20215 and IX91_RS10005

106. 6-methyl-3-oxo-octanoyl-ACP:NADP+ oxidoreductase (rxn05364_c0), EC 1.1.1.0
   NADPH + H+ + 6-methyl-3-oxo-octanoyl-ACP <-> NADP + 6-methyl-3-hydroxy-octanoyl-ACP  (cytosol)
   Genes: fabG and IX91_RS00680 and IX91_RS16765

107. 6-methyl-3-hydroxy-octanoyl-ACP hydro-lyase (rxn05365_c0), EC 4.2.1.0
   6-methyl-3-hydroxy-octanoyl-ACP -> H2O + 6-methyl-trans-oct-2-enoyl-ACP  (cytosol)

108. 6-methyl-trans-oct-2-enoyl-ACP:NAD+ oxidoreductase (A-specific) (rxn05434_c0), EC 1.3.1.0
   NADH + H+ + 6-methyl-trans-oct-2-enoyl-ACP -> NAD + 6-methyl-octanoyl-ACP  (cytosol)

109. 6-methyl-octanoyl-ACP:malonyl-[acyl-carrier-protein] C-acyltransferase (decarboxylating) (rxn05367_c0), EC 2.3.1.0
   Malonyl-acyl-carrierprotein- + 6-methyl-octanoyl-ACP -> CO2 + ACP + 8-methyl-3-oxo-decanoyl-ACP  (cytosol)
   Genes: fabF and IX91_RS20215 and IX91_RS10005

110. 8-methyl-3-oxo-decanoyl-ACP:NADP+ oxidoreductase (rxn05368_c0), EC 1.1.1.0
   NADPH + H+ + 8-methyl-3-oxo-decanoyl-ACP <-> NADP + 8-methyl-3-hydroxy-decanoyl-ACP  (cytosol)
   Genes: fabG and IX91_RS16765 and IX91_RS00680

111. 8-methyl-3-hydroxy-decanoyl-ACP hydro-lyase (rxn05369_c0), EC 4.2.1.0
   8-methyl-3-hydroxy-decanoyl-ACP -> H2O + 8-methyl-trans-dec-2-enoyl-ACP  (cytosol)

112. 8-methyl-trans-dec-2-enoyl-ACP:NAD+ oxidoreductase (A-specific) (rxn05435_c0), EC 1.3.1.0
   NADH + H+ + 8-methyl-trans-dec-2-enoyl-ACP -> NAD + 8-methyl-decanoyl-ACP  (cytosol)

113. 8-methyl-decanoyl-ACP:malonyl-[acyl-carrier-protein] C-acyltransferase (decarboxylating) (rxn05371_c0), EC 2.3.1.0
   Malonyl-acyl-carrierprotein- + 8-methyl-decanoyl-ACP -> CO2 + ACP + 10-methyl-3-oxo-dodecanoyl-ACP  (cytosol)
   Genes: fabF and IX91_RS20215 and IX91_RS10005

114. 10-methyl-3-oxo-dodecanoyl-ACP:NADP+ oxidoreductase (rxn05372_c0), EC 1.1.1.0
   NADPH + H+ + 10-methyl-3-oxo-dodecanoyl-ACP <-> NADP + 10-methyl-3-hydroxy-dodecanoyl-ACP  (cytosol)
   Genes: fabG and IX91_RS16765 and IX91_RS00680

115. 10-methyl-3-hydroxy-dodecanoyl-ACP hydro-lyase (rxn05373_c0), EC 4.2.1.0
   10-methyl-3-hydroxy-dodecanoyl-ACP -> H2O + 10-methyl-trans-dodec-2-enoyl-ACP  (cytosol)

116. 10-methyl-trans-dodec-2-enoyl-ACP:NADP+ oxidoreductase (A-specific) (rxn05374_c0), EC 1.3.1.0
   NADPH + H+ + 10-methyl-trans-dodec-2-enoyl-ACP -> NADP + 10-methyl-dodecanoyl-ACP  (cytosol)

117. 10-methyl-dodecanoyl-ACP:malonyl-[acyl-carrier-protein] C-acyltransferase (decarboxylating) (rxn05375_c0), EC 2.3.1.0
   Malonyl-acyl-carrierprotein- + 10-methyl-dodecanoyl-ACP -> CO2 + ACP + 12-methyl-3-oxo-tetra-decanoyl-ACP  (cytosol)
   Genes: fabF and IX91_RS20215 and IX91_RS10005

118. 12-methyl-3-oxo-tetra-decanoyl-ACP:NADP+ oxidoreductase (rxn05376_c0), EC 1.1.1.0
   NADPH + H+ + 12-methyl-3-oxo-tetra-decanoyl-ACP <-> NADP + 12-methyl-3-hydroxy-tetra-decanoyl-ACP  (cytosol)
   Genes: fabG and IX91_RS16765 and IX91_RS00680

119. 12-methyl-3-hydroxy-tetra-decanoyl-ACP hydro-lyase (rxn05377_c0), EC 4.2.1.0
   12-methyl-3-hydroxy-tetra-decanoyl-ACP -> H2O + 12-methyl-trans-tetra-dec-2-enoyl-ACP  (cytosol)

120. 12-methyl-trans-tetra-dec-2-enoyl-ACP:NAD+ oxidoreductase (A-specific) (rxn05437_c0), EC 1.3.1.0
   NADH + H+ + 12-methyl-trans-tetra-dec-2-enoyl-ACP -> NAD + 12-methyl-tetra-decanoyl-ACP  (cytosol)

121. 12-methyl-tetra-decanoyl-ACP:malonyl-[acyl-carrier-protein] C-acyltransferase (decarboxylating) (rxn05379_c0), EC 2.3.1.0
   Malonyl-acyl-carrierprotein- + 12-methyl-tetra-decanoyl-ACP -> CO2 + ACP + 14-methyl-3-oxo-hexa-decanoyl-ACP  (cytosol)
   Genes: fabF and IX91_RS20215 and IX91_RS10005

122. 14-methyl-3-oxo-hexa-decanoyl-ACP:NADP+ oxidoreductase (rxn05380_c0), EC 1.1.1.0
   NADPH + H+ + 14-methyl-3-oxo-hexa-decanoyl-ACP <-> NADP + 14-methyl-3-hydroxy-hexa-decanoyl-ACP  (cytosol)
   Genes: fabG and IX91_RS16765 and IX91_RS00680

123. 14-methyl-3-hydroxy-hexa-decanoyl-ACP hydro-lyase (rxn05381_c0), EC 4.2.1.0
   14-methyl-3-hydroxy-hexa-decanoyl-ACP -> H2O + 14-methyl-trans-hexa-dec-2-enoyl-ACP  (cytosol)

124. 14-methyl-trans-hexa-dec-2-enoyl-ACP:NADP+ oxidoreductase (A-specific) (rxn05382_c0), EC 1.3.1.0
   NADPH + H+ + 14-methyl-trans-hexa-dec-2-enoyl-ACP -> NADP + 14-methyl-hexa-decanoyl-ACP  (cytosol)

125. citrate hydroxymutase (rxn00973_c0), EC 4.2.1.3
   Citrate <-> Isocitrate  (cytosol)
   Genes: acnB and acnA
   KEGG R01324

126. DNA replication (rxn13783_c0)
   -> DNA replication  (cytosol)
   Genes: ligA and IX91_RS13210 and dnaE and ssb and uvrD and dnaX and dnaG and parE and holA and IX91_RS09965 and priA and IX91_RS24725 and gyrB and dnaN and IX91_RS09910 and gyrA and IX91_RS25455 and topA and parC and dnaA

127. rxn12008 (rxn12008_c0), EC 2.5.1.-
   Isopentenyldiphosphate + all-trans-Heptaprenyl diphosphate -> PPi + H+ + Farnesylfarnesylgeraniol  (cytosol)
   Genes: ispB
   KEGG R05611

128. aminopeptidase (rxn12637_c0), EC 3.4.13.18
   H2O + gly-asp-L <-> Glycine + L-Aspartate  (cytosol)
   Genes: (map and map) or pepA or pepN or IX91_RS11790 or IX91_RS01110 or pepB or IX91_RS01110

129. Gly-Phe aminopeptidase (rxn12846_c0), EC 3.4.11.2
   H2O + Gly-Phe <-> Glycine + L-Phenylalanine  (cytosol)
   Genes: (map and map) or pepA or pepN or IX91_RS11790 or IX91_RS01110 or pepB or IX91_RS01110

130. aminopeptidase (rxn12641_c0), EC 3.4.13.18
   H2O + L-alanylglycine <-> Glycine + L-Alanine  (cytosol)
   Genes: (map and map) or pepA or pepN or IX91_RS11790 or IX91_RS01110 or pepB or IX91_RS01110

131. Gly-Try aminopeptidase (rxn12847_c0), EC 3.4.11.2
   H2O + Gly-Tyr <-> Glycine + L-Tyrosine  (cytosol)
   Genes: (map and map) or pepA or pepN or IX91_RS11790 or IX91_RS01110 or pepB or IX91_RS01110

132. aminopeptidase (rxn12646_c0), EC 3.4.13.18
   H2O + Gly-Gln <-> Glycine + L-Glutamine  (cytosol)
   Genes: (map and map) or pepA or pepN or IX91_RS11790 or IX91_RS01110 or pepB or IX91_RS01110

133. Gly-Cys aminopeptidase (rxn12844_c0), EC 3.4.11.2
   H2O + Gly-Cys <-> Glycine + L-Cysteine  (cytosol)
   Genes: (map and map) or pepA or pepN or IX91_RS11790 or IX91_RS01110 or pepB or IX91_RS01110

134. methionyl aminopeptidase (rxn12634_c0)
   H2O + gly-glu-L <-> L-Glutamate + Glycine  (cytosol)
   Genes: (map and map) or pepA or pepN or IX91_RS11790 or IX91_RS01110 or pepB or IX91_RS01110

135. 10-Formyltetrahydrofolate:L-glutamate ligase (ADP-forming) (rxn01210_c0), EC 6.3.2.12, 6.3.2.17
   ATP + L-Glutamate + 10-Formyltetrahydrofolate -> ADP + Phosphate + H+ + 10-Formyl-THF-L-glutamate  (cytosol)
   Genes: folC
   KEGG R01654

136. methionyl aminopeptidase (rxn12640_c0)
   H2O + ala-L-glu-L <-> L-Glutamate + L-Alanine  (cytosol)
   Genes: (map and map) or pepA or pepN or IX91_RS11790 or IX91_RS01110 or pepB or IX91_RS01110

137. 4-Hydroxy-L-glutamate:2-oxoglutarate aminotransferase (rxn02339_c0), EC 2.6.1.23
   2-Oxoglutarate + 4-Hydroxy-L-glutamate <-> L-Glutamate + 4-Hydroxy-2-oxoglutarate  (cytosol)
   Genes: IX91_RS10120 and IX91_RS08745 and IX91_RS19690 and IX91_RS22145 and IX91_RS09815
   KEGG R03266

138. gamma-glutamyltranspeptidase family protein (rxn02792_c0), EC 2.3.2.2
   L-Glutamate + H+ + L-3-Cyanoalanine -> H2O + CO2 + gamma-Glutamyl-3-aminopropiononitrile  (cytosol)
   Genes: ggt

139. methionyl aminopeptidase (rxn12644_c0)
   H2O + ala-L-Thr-L <-> L-Alanine + L-Threonine  (cytosol)
   Genes: (map and map) or pepA or pepN or IX91_RS11790 or IX91_RS01110 or pepB or IX91_RS01110

140. aminopeptidase (rxn12639_c0), EC 3.4.13.18
   H2O + Ala-Gln <-> L-Alanine + L-Glutamine  (cytosol)
   Genes: (map and map) or pepA or pepN or IX91_RS11790 or IX91_RS01110 or pepB or IX91_RS01110

141. aminopeptidase (rxn12633_c0), EC 3.4.13.18
   H2O + ala-L-asp-L <-> L-Alanine + L-Aspartate  (cytosol)
   Genes: (map and map) or pepA or pepN or IX91_RS11790 or IX91_RS01110 or pepB or IX91_RS01110

142. aminopeptidase (rxn12642_c0), EC 3.4.13.18
   H2O + Ala-His <-> L-Alanine + L-Histidine  (cytosol)
   Genes: (map and map) or pepA or pepN or IX91_RS11790 or IX91_RS01110 or pepB or IX91_RS01110

143. methionyl aminopeptidase (rxn12636_c0)
   H2O + H+ + met-L-ala-L <-> L-Alanine + L-Methionine  (cytosol)
   Genes: (map and map) or pepA or pepN or IX91_RS11790 or IX91_RS01110 or pepB or IX91_RS01110

144. aminopeptidase (rxn12635_c0), EC 3.4.13.18
   H2O + Gly-Met <-> Glycine + L-Methionine  (cytosol)
   Genes: (map and map) or pepA or pepN or IX91_RS11790 or IX91_RS01110 or pepB or IX91_RS01110

145. Gly-Leu aminopeptidase (rxn12845_c0), EC 3.4.11.2
   H2O + Gly-Leu <-> Glycine + L-Leucine  (cytosol)
   Genes: (map and map) or pepA or pepN or IX91_RS11790 or IX91_RS01110 or pepB or IX91_RS01110

146. methionyl aminopeptidase (rxn12645_c0)
   H2O + gly-asn-L <-> Glycine + L-Asparagine  (cytosol)
   Genes: (map and map) or pepA or pepN or IX91_RS11790 or IX91_RS01110 or pepB or IX91_RS01110

147. L-phenylalanine,tetrahydrobiopterin:oxygen oxidoreductase(4-hydroxylating) (rxn04989_c0), EC 1.14.16.1
   O2 + L-Phenylalanine + Tetrahydrobiopterin -> L-Tyrosine + 4a-Hydroxytetrahydrobiopterin  (cytosol)
   Genes: phhA
   KEGG R07211

148. 4a-hydroxytetrahydrobiopterin hydro-lyase (rxn03236_c0), EC 4.2.1.96
   4a-Hydroxytetrahydrobiopterin <-> H2O + Dihydrobiopterin  (cytosol)
   Genes: IX91_RS17775
   KEGG R04734

149. 4-methyl-pentanoyl-ACP:malonyl-[acyl-carrier-protein] C-acyltransferase (decarboxylating) (rxn05413_c0), EC 2.3.1.0
   Malonyl-acyl-carrierprotein- + 4-methyl-pentanoyl-ACP -> CO2 + ACP + 6-methyl-3-oxo-heptanoyl-ACP  (cytosol)
   Genes: fabF and IX91_RS20215 and IX91_RS10005

150. 6-methyl-3-oxo-heptanoyl-ACP:NADP+ oxidoreductase (rxn05414_c0), EC 1.1.1.0
   NADPH + H+ + 6-methyl-3-oxo-heptanoyl-ACP <-> NADP + 6-methyl-3-hydroxy-heptanoyl-ACP  (cytosol)
   Genes: fabG and IX91_RS16765 and IX91_RS00680

151. NAD kinase (dTTP) (rxn10060_c0), EC 2.7.1.23
   NAD + TTP <-> NADP + H+ + dTDP  (cytosol)
   Genes: nadK

152. methionyl aminopeptidase (rxn12638_c0)
   H2O + gly-pro-L -> Glycine + L-Proline  (cytosol)
   Genes: (map and map) or pepA or pepN or IX91_RS11790 or IX91_RS01110 or pepB or IX91_RS01110

153. (S)-2-methylbutanoyl-CoA:oxygen 2,3-oxidoreductase (rxn02268_c0), EC 1.3.99.2
   O2 + 2 2-Methylbutyryl-CoA -> 2 H2O + 2 Tiglyl-CoA  (cytosol)
   Genes: IX91_RS05640 or fadE

154. FACOAL150(anteiso) (rxn05248_c0), EC 6.2.1.3
   ATP + CoA + fa4 -> PPi + AMP + fa4coa  (cytosol)
   Genes: IX91_RS18370 and IX91_RS18375 and IX91_RS12670 and fadD and IX91_RS02925

155. 6-methyl-heptanoyl-ACP:malonyl-[acyl-carrier-protein] C-acyltransferase (decarboxylating) (rxn05417_c0), EC 2.3.1.0
   Malonyl-acyl-carrierprotein- + 6-methyl-heptanoyl-ACP -> CO2 + ACP + 8-methyl-3-oxo-nonanoyl-ACP  (cytosol)
   Genes: fabF and IX91_RS20215 and IX91_RS10005

156. 8-methyl-3-oxo-nonanoyl-ACP:NADP+ oxidoreductase (rxn05418_c0), EC 1.1.1.0
   NADPH + H+ + 8-methyl-3-oxo-nonanoyl-ACP <-> NADP + 8-methyl-3-hydroxy-nonanoyl-ACP  (cytosol)
   Genes: fabG and IX91_RS00680 and IX91_RS16765

157. NCAIR synthetase and NCAIR mutase (rxn05229_c0)
   ATP + H2CO3 + AIR -> ADP + Phosphate + H+ + 5'-Phosphoribosyl-4-carboxy-5-aminoimidazole  (cytosol)
   Genes: IX91_RS00195 and purE

158. 4-amino-5-hydroxymethyl-2-methylpyrimidine synthetase (rxn09997_c0)
   H2O + AIR <-> 0.5 O2 + Phosphate + H+ + Glycolaldehyde + Toxopyrimidine  (cytosol)
   Genes: thiC

159. Acetyl-CoA:carbon-dioxide ligase (ADP-forming) (rxn06673_c0), EC 6.4.1.2
   Acetyl-CoA + Carboxybiotin-carboxyl-carrier protein -> Malonyl-CoA + Holo-[carboxylase]  (cytosol)
   Genes: accD and accD and accA
   KEGG R04386

160. guanylate kinase (GMP:dATP) (rxn09562_c0)
   H+ + dATP + GMP <-> GDP + dADP  (cytosol)
   Genes: gmk

161. RNA transcription (rxn13784_c0)
   -> RNA transcription  (cytosol)
   Genes: IX91_RS12505 and trmD and nusA and rnc and rnpA and IX91_RS01270 and rpoC and rpoD and rpoB and mnmC

162. Ferrocytochrome-c:oxygen oxidoreductase (rxn00058_c0), EC 1.7.2.1, 1.9.3.1
   O2 + 4 H+ + 4 Cytochrome c2+ <-> 2 H2O + 4 Cytochrome c3+  (cytosol)
   Genes: coxB or ccoP or ctaD or IX91_RS07385 or ccoO or ccoN or IX91_RS21855
   KEGG R00081

163. aldehyde dehydrogenase (aminoacetaldehyde, NAD) (rxn05735_c0)
   H2O + NAD + Aminoacetaldehyde -> NADH + Glycine + 2 H+  (cytosol)
   Genes: exaC and IX91_RS21675 and IX91_RS23405

164. aminopeptidase (rxn12643_c0), EC 3.4.13.18
   H2O + Ala-Leu -> L-Alanine + L-Leucine  (cytosol)
   Genes: (map and map) or pepA or pepN or IX91_RS11790 or IX91_RS01110 or pepB or IX91_RS01110

165. FACOAL170(anteiso) (rxn05251_c0), EC 6.2.1.3
   ATP + CoA + fa12 -> PPi + AMP + fa12coa  (cytosol)
   Genes: IX91_RS18370 and IX91_RS18375 and IX91_RS12670 and fadD and IX91_RS02925

166. 2-octaprenyl-6-methoxyphenol hydroxylase (rxn12224_c0)
   O2 + 2-Octaprenyl-6-methoxyphenol -> H2O + 2-Octaprenyl-6-methoxy-1,4-benzoquinone  (cytosol)
   Genes: ubiH

167. Protein biosynthesis (rxn13782_c0)
   -> Protein biosynthesis  (cytosol)
   Genes: rpsD and rplI and rplJ and gltX and trpS and rplE and rpsM and rplR and rplN and rpsT and tilS and rpsR and tyrS and rplW and rpsB and rpmG and rplC and rpsH and glyQ and glyS and rpsJ and ykgO and rpsK and alaS and rpsC and rplX and metG and lysS and rpmF and rplQ and serS and rplS and rpmI and argS and rpmH and rpsL and rplM and IX91_RS11530 and rpmD and rpsP and pheT and rpsN and rpmB and leuS and rpsQ and rpsI and trpS and IX91_RS02005 and rpmA and rplD and rplO and rplA and thrS and cysS and cysS and pheS and rplP and asnS and rplT and rplU and IX91_RS12975 and aspS and rplB and rpsF and rpmC and rpmJ and rplL and fmt and hisS and rpsU and rpsE and ileS and rpmE and rpsO and rpsG and rplF and rpsS and rplV

168. 12-methyl-tridecanoyl-ACP:malonyl-[acyl-carrier-protein] C-acyltransferase (decarboxylating) (rxn05429_c0), EC 2.3.1.0
   Malonyl-acyl-carrierprotein- + 12-methyl-tridecanoyl-ACP -> CO2 + ACP + 14-methyl-3-oxo-pentadecanoyl-ACP  (cytosol)
   Genes: fabF and IX91_RS20215 and IX91_RS10005

169. 14-methyl-3-oxo-pentadecanoyl-ACP:NADP+ oxidoreductase (rxn05430_c0), EC 1.1.1.0
   NADPH + H+ + 14-methyl-3-oxo-pentadecanoyl-ACP <-> NADP + 14-methyl-3-hydroxy-pentadecanoyl-ACP  (cytosol)
   Genes: fabG and IX91_RS00680 and IX91_RS16765

170. Adenosine 3',5'-bisphosphate 3'-phosphohydrolase (rxn00137_c0), EC 3.1.3.7
   H2O + Adenosine 3-5-bisphosphate -> Phosphate + AMP  (cytosol)
   Genes: cysQ
   KEGG R00188

171. acyl-CoA dehydrogenase (decanoyl-CoA) (rxn10012_c0)
   NADH + H+ + (2E)-Decenoyl-CoA -> NAD + Decanoyl-CoA  (cytosol)
   Genes: IX91_RS05640

172. ATP:D-fructose 6-phosphotransferase (rxn00547_c0), EC 2.7.1.1, 2.7.1.4
   ATP + D-Fructose <-> ADP + H+ + D-fructose-6-phosphate  (cytosol)
   Genes: IX91_RS06350
   KEGG R00760

173. D-mannose-6-phosphate aldose-ketose-isomerase (rxn00559_c0), EC 5.3.1.8
   D-mannose-6-phosphate <-> D-fructose-6-phosphate  (cytosol)
   Genes: manA and manA and manA
   KEGG R00772

174. D-glucose-6-phosphate aldose-ketose-isomerase (rxn00558_c0), EC 5.3.1.9
   D-glucose-6-phosphate <-> D-fructose-6-phosphate  (cytosol)
   Genes: pgi
   KEGG R00771

175. 2-Acetolactate methylmutase (rxn02187_c0), EC 5.4.99.3
   ALCTT <-> 2-Oxo-3-hydroxyisovalerate  (cytosol)
   Genes: ilvC
   KEGG R03052

176. 3-Oxooctodecanoyl-ACP:malonyl-[acyl-carrier-protein] C-acyltransferase (decarboxylating) (rxn05460_c0), EC 2.3.1.0
   hexadecanoyl-acp + Malonyl-acyl-carrierprotein- -> CO2 + ACP + 3-Oxooctodecanoyl-ACP  (cytosol)
   Genes: fabF and IX91_RS20215 and IX91_RS10005

177. 3-Hydroxyoctodecanoyl-ACP:NADP+ oxidoreductase (rxn05461_c0), EC 1.1.1.0
   NADPH + H+ + 3-Oxooctodecanoyl-ACP <-> NADP + 3-Hydroxyoctodecanoyl-ACP  (cytosol)
   Genes: fabG and IX91_RS16765 and IX91_RS00680

178. rxn04132 (rxn04132_c0)
   H2O + 5-Hydroxyisourate -> CO2 + H+ + (R)-Allantoin  (cytosol)
   KEGG R06063

179. FACOAL140(ISO) (rxn05247_c0), EC 6.2.1.3
   ATP + CoA + fa1 -> PPi + AMP + fa1coa  (cytosol)
   Genes: IX91_RS18370 and IX91_RS18375 and IX91_RS12670 and fadD and IX91_RS02925

180. glycerol-3-phosphate: acyl-coa acyltransferase (16:0) (rxn10202_c0), EC 2.3.1.15
   H+ + Glycerol-3-phosphate + Palmitoyl-CoA -> CoA + 1-hexadecanoyl-sn-glycerol 3-phosphate  (cytosol)
   Genes: plsB or (plsX and plsY)

181. palmitoyl-1-acylglycerol-3-phosphate O-acyltransferase (rxn10211_c0), EC 2.3.1.51
   Palmitoyl-CoA + 1-hexadecanoyl-sn-glycerol 3-phosphate -> CoA + 1,2-dihexadecanoyl-sn-glycerol 3-phosphate  (cytosol)
   Genes: IX91_RS01600 and IX91_RS03550 and IX91_RS09765

182. FACOAL170(ISO) (rxn05252_c0), EC 6.2.1.3
   ATP + CoA + fa11 -> PPi + AMP + fa11coa  (cytosol)
   Genes: IX91_RS18370 and IX91_RS18375 and IX91_RS12670 and fadD and IX91_RS02925

183. FACOAL150(ISO) (rxn05249_c0), EC 6.2.1.3
   ATP + CoA + fa3 -> PPi + AMP + fa3coa  (cytosol)
   Genes: IX91_RS18370 and IX91_RS18375 and IX91_RS12670 and fadD and IX91_RS02925

184. Dihydrolipoamide:NAD+ oxidoreductase (rxn01241_c0), EC 1.8.1.4
   NAD + Dihydrolipoamide <-> NADH + H+ + Lipoamide  (cytosol)
   Genes: lpdA
   KEGG R01698

185. 6-phospho-beta-D-glucosyl-(1->4)-D-glucose 6-phosphoglucohydrolase (rxn00608_c0), EC 3.2.1.86
   H2O + cellobiose 6-phoshate -> D-Glucose + D-glucose-6-phosphate  (cytosol)
   Genes: IX91_RS22870
   KEGG R00839

186. 1,4-alpha-glucan-branching enzyme (rxn05740_c0)
   Phosphate + Glycogen <-> Glucose-1-phosphate + glycogen(n-1)  (cytosol)
   Genes: IX91_RS22495

187. acyl-CoA dehydrogenase (dodecanoyl-CoA) (rxn10013_c0)
   NADH + H+ + (2E)-Dodecenoyl-CoA -> NAD + Lauroyl-CoA  (cytosol)
   Genes: IX91_RS05640

188. rxn04133 (rxn04133_c0)
   H2O + 5-Hydroxyisourate -> CO2 + H+ + Allantoin  (cytosol)
   KEGG R06064

189. Nitrogen:(NAD) oxidoreductase (N2O-forming) (rxn11937_c0), EC 1.7.99.6
   NADH + H+ + Nitrous oxide -> H2O + NAD + N2  (cytosol)
   Genes: nosZ

190. 8-methyl-nonanoyl-ACP:malonyl-[acyl-carrier-protein] C-acyltransferase (decarboxylating) (rxn05421_c0), EC 2.3.1.0
   Malonyl-acyl-carrierprotein- + 8-methyl-nonanoyl-ACP -> CO2 + ACP + 10-methyl-3-oxo-undecanoyl-ACP  (cytosol)
   Genes: fabF and IX91_RS20215 and IX91_RS10005

191. 10-methyl-3-oxo-undecanoyl-ACP:NADP+ oxidoreductase (rxn05422_c0), EC 1.1.1.0
   NADPH + H+ + 10-methyl-3-oxo-undecanoyl-ACP <-> NADP + 10-methyl-3-hydroxy-undecanoyl-ACP  (cytosol)
   Genes: fabG and IX91_RS00680 and IX91_RS16765

192. protein-dithiol:NADP+ oxidoreductase (rxn06526_c0), EC 1.8.1.8
   NADP + Protein dithiol <-> NADPH + H+ + Protein disulfide  (cytosol)
   Genes: IX91_RS00950 and dsbD
   KEGG R03914

193. Cystathionine L-homocysteine-lyase (deaminating) (rxn00950_c0), EC 4.4.1.8
   H2O + Cystathionine -> NH3 + Pyruvate + Homocysteine  (cytosol)
   Genes: IX91_RS05935
   KEGG R01285

194. 2-Acetolactate pyruvate-lyase (carboxylating) (rxn02185_c0), EC 2.2.1.6
   TPP + ALCTT <-> Pyruvate + 2-Hydroxyethyl-ThPP  (cytosol)
   Genes: ilvM and ilvG and IX91_RS12665 and ilvN
   KEGG R03050

195. (S)-2-Aceto-2-hydroxybutanoate pyruvate-lyase (carboxylating) (rxn03194_c0), EC 2.2.1.6
   2-Oxobutyrate + 2-Hydroxyethyl-ThPP <-> TPP + 2-Aceto-2-hydroxybutanoate  (cytosol)
   Genes: ilvM and ilvG and IX91_RS12665 and ilvN
   KEGG R04673

196. 2-Methylpropanoyl-CoA:oxygen 2,3-oxidoreductase (rxn01923_c0), EC 1.3.99.2
   O2 + 2 Isobutyryl-CoA -> 2 H2O + 2 Methacrylyl-CoA  (cytosol)
   Genes: fadE

197. 10-methyl-undecanoyl-ACP:malonyl-[acyl-carrier-protein] C-acyltransferase (decarboxylating) (rxn05425_c0), EC 2.3.1.0
   Malonyl-acyl-carrierprotein- + 10-methyl-undecanoyl-ACP -> CO2 + ACP + 12-methyl-3-oxo-tridecanoyl-ACP  (cytosol)
   Genes: fabF and IX91_RS20215 and IX91_RS10005

198. 12-methyl-3-oxo-tridecanoyl-ACP:NADP+ oxidoreductase (rxn05426_c0), EC 1.1.1.0
   NADPH + H+ + 12-methyl-3-oxo-tridecanoyl-ACP <-> NADP + 12-methyl-3-hydroxy-tridecanoyl-ACP  (cytosol)
   Genes: fabG and IX91_RS16765 and IX91_RS00680

199. Methyltransferase (rxn11944_c0), EC 2.1.1.-
   S-Adenosyl-L-methionine + Tetrahydropteroyltri-L-glutamate -> S-Adenosyl-homocysteine + H+ + 5-Methyltetrahydropteroyltri-L-glutamate  (cytosol)
   Genes: IX91_RS20995 and metE

200. peptide-methionine:thioredoxin-disulfide S-oxidoreductase (rxn07438_c0), EC 1.8.4.12
   H2O + trdox + Peptide-L-methionine <-> trdrd + Peptide-L-methionine (R)-S-oxide  (cytosol)
   Genes: msrB and msrB
   KEGG R07607

201. hydrogen peroxide reductase (thioredoxin) (rxn09296_c0), EC 1.11.1.-
   H2O2 + trdrd -> 2 H2O + trdox  (cytosol)
   Genes: trxA and IX91_RS17870

202. Spermidine synthase (rxn13085_c0)
   S-Adenosyl-L-methionine + Putrescine -> CO2 + 5-Methylthioadenosine + Spermidine  (cytosol)

203. S-Adenosyl-L-methionine hydrolase (rxn00125_c0), EC 3.3.1.2
   H+ + 5-Methylthioadenosine + L-Homoserine -> H2O + S-Adenosyl-L-methionine  (cytosol)
   KEGG R00175